Aminoacyl-tRNA biosynthesis - Ehrlichia chaffeensis Wakulla
KEGG pathway echw00970
Organism: Ehrlichia chaffeensis Wakulla (Prokaryotes > Bacteria > Alphaproteobacteria > Ehrlichia)
Derived from the reference map by orthology, which does not show that the pathway is active here.
Class: Genetic Information Processing > Translation

Reactions:
L-Asparaginyl-tRNA(Asn) => L-Aspartyl-tRNA(Asn). L-Asparaginyl-tRNA(Asn) + L-Glutamate + Orthophosphate + ADP <=> L-Aspartyl-tRNA(Asn) + L-Glutamine + ATP + H2O (R04212, EC 6.3.5.6). Catalysed by aspartyl-tRNA(Asn)/glutamyl-tRNA(Gln) amidotransferase subunit A: gatA (ECHWAK_0429); aspartyl-tRNA(Asn)/glutamyl-tRNA(Gln) amidotransferase subunit B: gatB (ECHWAK_0326); aspartyl-tRNA(Asn)/glutamyl-tRNA(Gln) amidotransferase subunit C: gatC (ECHWAK_0140).
Glutaminyl-tRNA => L-Glutamyl-tRNA(Gln). Glutaminyl-tRNA + L-Glutamate + Orthophosphate + ADP <=> L-Glutamyl-tRNA(Gln) + L-Glutamine + ATP + H2O (R03905, EC 6.3.5.7). Catalysed by aspartyl-tRNA(Asn)/glutamyl-tRNA(Gln) amidotransferase subunit A: gatA; aspartyl-tRNA(Asn)/glutamyl-tRNA(Gln) amidotransferase subunit B: gatB; aspartyl-tRNA(Asn)/glutamyl-tRNA(Gln) amidotransferase subunit C: gatC.
L-Glutamate => L-Glutamyl-tRNA(Glu). tRNA(Glu) + L-Glutamate + ATP <=> L-Glutamyl-tRNA(Glu) + Diphosphate + AMP (R05578, EC 6.1.1.17). Catalysed by glutamyl-tRNA synthetase: ECHWAK_0523, ECHWAK_0885.

Other genes on the map:
ECHWAK_0904: tRNA-Ala [K14218]
ECHWAK_0012: tRNA-Arg [K14219]
ECHWAK_0209: tRNA-Arg [K14219]
ECHWAK_0403: tRNA-Arg [K14219]
ECHWAK_0625: tRNA-Arg [K14219]
ECHWAK_0392: tRNA-Asn [K14220]
ECHWAK_0327: tRNA-Asp [K14221]
ECHWAK_0982: tRNA-Cys [K14222]
ECHWAK_0009: tRNA-Gln [K14223]
ECHWAK_0659: tRNA-Glu [K14224]
ECHWAK_0293: tRNA-Gly [K14225]
ECHWAK_0708: tRNA-Gly [K14225]
ECHWAK_0884: tRNA-His [K14226]
ECHWAK_0572: tRNA-Ile [K14227]
ECHWAK_0236: tRNA-Leu [K14228]
ECHWAK_0244: tRNA-Leu [K14228]
ECHWAK_0549: tRNA-Leu [K14228]
ECHWAK_0937: tRNA-Leu [K14228]
ECHWAK_1024: tRNA-Leu [K14228]
ECHWAK_0243: tRNA-Lys [K14229]
ECHWAK_0988: tRNA-Lys [K14229]
ECHWAK_0249: tRNA-Met [K14230]
ECHWAK_0388: tRNA-Met [K14230]
ECHWAK_0447: tRNA-Met [K14230]
ECHWAK_0455: tRNA-Met [K14230]
ECHWAK_0396: tRNA-Phe [K14231]
ECHWAK_0585: tRNA-Pro [K14232]
ECHWAK_0925: tRNA-Pro [K14232]
ECHWAK_0081: tRNA-Ser [K14233]
ECHWAK_0470: tRNA-Ser [K14233]
ECHWAK_0924: tRNA-Ser [K14233]
ECHWAK_0480: tRNA-Thr [K14234]
ECHWAK_0524: tRNA-Thr [K14234]
ECHWAK_0199: tRNA-Trp [K14235]
ECHWAK_0709: tRNA-Tyr [K14236]
ECHWAK_0781: tRNA-Val [K14237]
ECHWAK_1006: tRNA-Val [K14237]
